Triacylglycerol Metabolism TG(10:0/10:0/10:0) (SMP0006716, PW007514)

Organism: Saccharomyces cerevisiae
Category: Metabolite Pathway / Metabolic

Reactions
1. long-chain fatty acyl-CoA + Glycerol 3-phosphate => Coenzyme A + LPA(10:0/0:0); catalysed by Glycerol-3-phosphate O-acyltransferase (GPT2, SCT1); EC 2.3.1.15,2.3.1.42
2. LPA(10:0/0:0) + long-chain fatty acyl-CoA => Coenzyme A + PA(10:0/10:0); catalysed by oleoyl-CoA: lysophosphatidate acyltransferase (LOA1, ALE1, TGL4, SLC1, TGL5); EC 2.3.1.23,2.3.1.51
3. Water + PA(10:0/10:0) => DG(10:0/10:0/0:0) + Phosphate; catalysed by Phosphatidic acid phosphohydrolase 1 (PAH1); EC 3.1.3.4
4. DG(10:0/10:0/0:0) + Water => Palmitic acid + Hydrogen Ion + MG(10:0/0:0/0:0); catalysed by Lipase 3 (TGL3); EC 3.1.1.3
5. DG(10:0/10:0/0:0) + MG(10:0/0:0/0:0) => TG(10:0/10:0/10:0)
6. Water + TG(10:0/10:0/10:0) => DG(10:0/10:0/0:0) + Hydrogen Ion + Fatty Acid; catalysed by triacylglycerol lipase complex (TGL3, TGL4, TGL5, TGL1, TGL2); EC 3.1.1.13
7. DG(10:0/10:0/0:0) + Cytidine triphosphate => CDP + Hydrogen Ion + PA(10:0/10:0); catalysed by CTP-dependent diacylglycerol kinase 1 (DGK1); EC 2.7.1.174
8. DG(10:0/10:0/0:0) + long-chain fatty acyl-CoA => Coenzyme A + TG(10:0/10:0/10:0); catalysed by Diacylglycerol O-acyltransferase 1 (DGA1); EC 2.3.1.20,2.3.1.22
9. Water + MG(10:0/0:0/0:0) => Glycerol + Palmitic acid + Hydrogen Ion; catalysed by Monoglyceride lipase (YJU3); EC 3.1.1.23
10. long-chain fatty acyl-CoA + Glycerol 3-phosphate => Coenzyme A + LPA(10:0/0:0); catalysed by glycerol-3-phosphate O-acyltransferase / dihydroxyacetone phosphate acyltransferase (GPT2); EC 2.3.1.15,2.3.1.42

Proteins
Lipase 3 (TGL3, P40308); Lipase 2 (TGL2, P54857); Lipase 5 (TGL5, Q12043); Lipase 4 (TGL4, P36165); Diacylglycerol O-acyltransferase 1 (DGA1, Q08650); Sterol esterase TGL1 (TGL1, P34163); Monoglyceride lipase (YJU3, P28321); Glycerol-3-phosphate O-acyltransferase 2 (GPT2, P36148); Glycerol-3-phosphate O-acyltransferase 1 (SCT1, P32784); acyl-CoA:lyso-phospholipid acyltransferase (ALE1, Q08548); Probable 1-acyl-sn-glycerol-3-phosphate acyltransferase (SLC1, P33333); Lysophosphatidic acid:oleoyl-CoA acyltransferase 1 (LOA1, Q06508); glycerol-3-phosphate O-acyltransferase / dihydroxyacetone phosphate acyltransferase (GPT2, P36148); CTP-dependent diacylglycerol kinase 1 (DGK1, Q12382); Phosphatidic acid phosphohydrolase 1 (PAH1, P32567)

Metabolites
CDP; Coenzyme A; Cytidine triphosphate; DG(10:0/10:0/0:0); Fatty Acid; Glycerol; Glycerol 3-phosphate; Hydrogen Ion; LPA(10:0/0:0); MG(10:0/0:0/0:0); PA(10:0/10:0); Palmitic acid; Phosphate; TG(10:0/10:0/10:0); Water; long-chain fatty acyl-CoA

Description
A triglyceride (TG, triacylglycerol, TAG, or triacylglyceride) is an ester derived from glycerol and three fatty acids. The biosynthesis of triacylglycerol is localized to the endoplasmic reticulum membrane and starts with glycerol 3-phosphate reacting with acyl-CoA through a glycerol-3-phosphate O-acyltransferase resulting in the release of lysophosphatidic acid (LPA). This, in turn, reacts with an acyl-CoA through a lipase complex resulting in the release of CoA and phosphatidic acid. Phosphatidic acid reacts with water through a phosphatidic acid phosphohydrolase 1 resulting in the release of a phosphate and a diacylglycerol. This reaction can be reversed through a CTP-dependent diacylglycerol kinase. The diacylglycerol reacts in the endoplasmic reticulum with an acyl-CoA through a diacylglycerol O-acyltransferase resulting in the release of coenzyme A and a triacylglycerol. Triacylglycerol metabolism begins with a reaction with water through lipase resulting in the release of a fatty acid, hydrogen ion, and a diacylglycerol. Diacylglycerol then reacts with a lipase 3 resulting in the release of a fatty acid and a monoacylglycerol. Monoacylglycerol reacts with monoglyceride lipase resulting in the release of a fatty acid in glycerol.

References
PMID 10515935, PMID 16916618, PMID 16267052, PMID 22345606, PMID 11544256, PMID 8196765, PMID 24374639, PMID 7608137, PMID 1332308, PMID 9169874, PMID 8972579, PMID 8203164, PMID 8408076, PMID 9169867